# Sulfur relay system - Staphylococcus aureus subsp. aureus JKD6159 (CA-MRSA)
KEGG pathway suj04122
Organism: Staphylococcus aureus subsp. aureus JKD6159 (CA-MRSA) (Prokaryotes > Bacteria > Bacilli > Staphylococcus)
The steps and any description are KEGG's general ones. This genome's genes are matched to them by orthology.
Class: Genetic Information Processing > Folding, sorting and degradation

Ubiquitin and ubiquitin-like proteins (Ubls) are signalling messengers that control many cellular functions, such as cell proliferation, apoptosis, and DNA repair. It is suggested that Ub-protein modification evolved from prokaryotic sulfurtransfer systems. Molybdenum cofactor (Moco) and thiamin are sulfur-containing cofactors whose biosynthesis includes a key sulfur transfer step that uses unique sulfur carrier proteins, MoaD and ThiS. Ubiquitin, MoaD, and ThiS are all structurally related proteins whose C-termini are activated through adenylation by homologous E1-like enzymes. s2T biosynthesis may share similar chemistry with Moco and thiamin synthesis. In Saccharomyces cerevisiae, Urm1 and Uba4 function as part of a ubl protein conjugation system, though they have sequence homology to bacterial sulfur-transfer enzymes and the ability to function in sulfur transfer.

## Interactions and regulation (reference wiring, genes placed by orthology)
  moaD binds SAA6159_02181 [moeB].
  moaD activates SAA6159_02176 [MOCS2B].
  SAA6159_01555 [iscS]/SAA6159_01640 [iscS] activates SAA6159_02181 [moeB].
  SAA6159_01555 [iscS]/SAA6159_01640 [iscS] activates thiI.

## Genes
  SAA6159_01555: cysteine desulfurase [K04487; EC 2.8.1.7]
  SAA6159_01640: cysteine desulfurase [K04487; EC 2.8.1.7]
  mnmA (SAA6159_01554): tRNA 2-thiouridine(34) synthase MnmA [K00566; EC 2.8.1.13]
  SAA6159_02176: molybdenum cofactor biosynthesis protein MoaE [K03635; EC 2.8.1.12]
  moaA (SAA6159_02173): GTP 3',8-cyclase MoaA [K03639; EC 4.1.99.22]
  moaD (SAA6159_02175): molybdopterin converting factor subunit 1 [K03636]
  SAA6159_02181: ThiF family adenylyltransferase [K21029; EC 2.7.7.80]
  moaC (SAA6159_02179): cyclic pyranopterin monophosphate synthase MoaC [K03637; EC 4.6.1.17]
  SAA6159_02180: molybdenum cofactor biosynthesis protein MoaB [K03638; EC 2.7.7.75]
  thiI (SAA6159_01639): tRNA 4-thiouridine(8) synthase ThiI [K03151; EC 2.8.1.4]
